AGORA 1.03 Gemella sanguinis ATCC700632: Glutamate metabolism
Organism: Gemella sanguinis ATCC700632
4 reactions and 4 genes.

1. glutamate racemase, EC 5.1.1.3
   D-Glutamate ⇌ L-glutamate(1-)  (cytosol)
   Genes: g.241224.CDS.1555

2. Glutamine Synthetase, EC 6.3.1.2
   ATP + L-glutamate(1-) + Ammonium → ADP + L-glutamine + proton + hydrogenphosphate  (cytosol)
   Genes: g.241224.CDS.876

3. L-Glutamate:NADP+ oxidoreductase (transaminating)
   2 L-glutamate(1-) + Nicotinamide adenine dinucleotide phosphate ⇌ 2-Oxoglutarate + L-glutamine + proton + Nicotinamide adenine dinucleotide phosphate - reduced  (cytosol)
   Genes: unknown gene and g.241224.CDS.24

4. glutamate dehydrogenase (NAD), EC 1.4.1.2, 1.4.1.3, 1.4.1.4
   L-glutamate(1-) + Water + Nicotinamide adenine dinucleotide → 2-Oxoglutarate + proton + Nicotinamide adenine dinucleotide - reduced + Ammonium  (cytosol)
   Genes: g.241224.CDS.531